A KEGG organism pathway
Organism: Haloferax volcanii wsp1 (Prokaryotes > Archaea > Methanobacteriota > Haloferax)
Derived from the reference map by orthology, which does not show that the pathway is active here.

Reactions
- beta-Alanine <=> 3-Oxopropanoate. beta-Alanine + 2-Oxoglutarate <=> 3-Oxopropanoate + L-Glutamate (R00908, EC 2.6.1.19). Catalysed by 4-aminobutyrate aminotransferase: G3A49_13995, G3A49_17945, G3A49_07535; 4-aminobutyrate aminotransferase / (S)-3-amino-2-methylpropionate transaminase / 5-aminovalerate transaminase: G3A49_06840.
- beta-Alanine => D-4'-Phosphopantothenate. ATP + (R)-4-Phosphopantoate + beta-Alanine <=> AMP + Diphosphate + D-4'-Phosphopantothenate (R09379, EC 6.3.2.36). Catalysed by 4-phosphopantoate---beta-alanine ligase: G3A49_03430.
- L-Aspartate => beta-Alanine. L-Aspartate <=> beta-Alanine + CO2 (R00489, EC 4.1.1.11). Catalysed by tyrosine decarboxylase / aspartate 1-decarboxylase: mfnA (G3A49_04080).
- 5,6-Dihydrouracil <=> 3-Ureidopropionate. 5,6-Dihydrouracil + H2O <=> 3-Ureidopropionate (R02269, EC 3.5.2.2). Catalysed by dihydropyrimidinase: G3A49_05935.
- 3-Aminopropanal => beta-Alanine. 3-Aminopropanal + NAD+ + H2O <=> beta-Alanine + NADH + H+ (R00904, EC 1.2.1.3). Catalysed by aldehyde dehydrogenase (NAD+): G3A49_07225, G3A49_09150.
- 4-Aminobutyraldehyde => 4-Aminobutanoate. 4-Aminobutyraldehyde + NAD+ + H2O <=> 4-Aminobutanoate + NADH + H+ (R02549, EC 1.2.1.3). Catalysed by aldehyde dehydrogenase (NAD+): G3A49_07225, G3A49_09150.

Name of this pathway: beta-Alanine metabolism - Haloferax volcanii wsp1
KEGG pathway hale00410
Class: Metabolism > Metabolism of other amino acids
